Path2Models BMID000000140853: Biosynthesis of siderophore group nonribosomal peptides
Organism: Solibacter usitatus (strain Ellin6076)
1 reaction and 1 gene.
The model assigns no subsystems; reactions are grouped by the KEGG pathway of their KEGG reaction, so a group may be only a fragment of its pathway. Arrows are two-way because the pipeline did not curate directions.

1. isochorismate pyruvate-lyase (salicylate-forming), EC 4.2.99.21
   pyruvate + salicylate ⇌ isochorismate(2-)  (intracellular)
   Genes: Acid_4717
   KEGG R06602